De Novo Triacylglycerol Biosynthesis TG(20:0/a-17:0/22:0) (SMP0159791, PW161460)

Organism: Bos taurus
Category: Metabolite Pathway / Metabolic
Propagated by homology from SMP0033993

Summary
A triglyceride (TG, triacylglycerol, TAG, or triacylglyceride) is an ester derived from glycerol and three fatty acids. Triglycerides are the main constituents of body fat in humans and other animals, as well as vegetable fat. They are also present in the blood to enable the bidirectional transference of adipose fat and blood glucose from the liver, and are a major component of human skin oils. (Wikipedia) De novo biosynthesis of triglycerides is also known as the phosphatidic acid pathway, and it is mainly associated with the liver and adipose tissue. All membrane-localized enzymes are coloured dark green in the image. First, dihydroxyacetone phosphate (or glycerone phosphate) from glycolysis is used by the cytosolic enzyme glycerol-3-phosphate dehydrogenase [NAD(+)] to synthesize sn-glycerol 3-phosphate. Second, the mitochondrial outer membrane enzyme glycerol-3-phosphate acyltransferase esterifies an acyl-group to the sn-1 position of sn-glycerol 3-phosphate to form 1-acyl-sn-glycerol 3-phosphate (lysophosphatidic acid or LPA). The next three steps are localized to the endoplasmic reticulum membrane. The enzyme 1-acyl-sn-glycerol-3-phosphate acyltransferase converts LPA into phosphatidic acid (1,2-diacyl-sn-glycerol 3-phosphate) by esterifying an acyl-group to the sn-2 position of the glycerol backbone. Next, magnesium-dependent phosphatidate phosphatase catalyzes the conversion of phosphatidic acid into diacylglycerol. Last, the enzyme diacylglycerol O-acyltransferase synthesizes triacylglycerol from diacylglycerol and a fatty acyl-CoA.

Reactions among these elements
1. Dihydroxyacetone phosphate + NADH => Glycerol 3-phosphate + NAD; enzyme: Glycerol-3-phosphate dehydrogenase [NAD(+)], cytoplasmic (GPD1)
2. Eicosanoyl-CoA + Glycerol 3-phosphate => Coenzyme A + LysoPA(20:0/0:0); enzyme: Glycerol-3-phosphate acyltransferase (GNPAT)
3. LysoPA(20:0/0:0) + Anteisoheptadecanoyl-CoA => Coenzyme A + PA(20:0/a-17:0); enzyme: 1-Acyl-sn-glycerol-3-phosphate acyltransferase (AGPAT1)
4. PA(20:0/a-17:0) + Water => DG(20:0/a-17:0/0:0) + Phosphate; enzyme: Phosphatidate phosphatase
5. DG(20:0/a-17:0/0:0) + Docosanoyl-CoA => TG(20:0/a-17:0/22:0) + Coenzyme A; enzyme: Diacylglycerol O-acyltransferase

Proteins
Glycerol-3-phosphate dehydrogenase [NAD(+)], cytoplasmic (GPD1, Q5EA88)

Metabolites
Anteisoheptadecanoyl-CoA; Coenzyme A; DG(20:0/a-17:0/0:0); Dihydroxyacetone phosphate; Docosanoyl-CoA; Eicosanoyl-CoA; Glycerol 3-phosphate; Hydrogen Ion; LysoPA(20:0/0:0); NAD; NADH; PA(20:0/a-17:0); Phosphate; TG(20:0/a-17:0/22:0); Water

References
PMID 16305752, PMID 16276094, PMID 11860120, PMID 19393038, PMID 11827942, PMID 12077321